Stanieria-Cyanosphaera (paromita98/RECONSTRUCTION-OF-GENOME-SCALE-METABOLIC-MODEL): fatty acid salvage
Organism: Stanieria cyanosphaera
71 reactions.

- CoA + 3-Oxoadipyl-CoA → Acetyl-CoA + Succinyl-CoA in the cytosol. Succinyl-CoA:acetyl-CoA C-acyltransferase (EC 2.3.1.9, 2.3.1.16), no gene assigned. KEGG R00829; MetaNetX MNXR94967.
- Acetyl-CoA + Propionyl-CoA ⇌ CoA + 2-Methylacetoacetyl-CoA in the cytosol. acetyl-CoA:propanoyl-CoA 2-C-acetyltransferase (EC 2.3.1.9, 2.3.1.16), no gene assigned. KEGG R00927; MetaNetX MNXR95195.
- Acetyl-CoA + Butyryl-CoA ⇌ CoA + 3-Oxohexanoyl-CoA in the cytosol. butanoyl-CoA:acetyl-CoA C-butanoyltransferase (EC 2.3.1.9, 2.3.1.16), no gene assigned. KEGG R01177; MetaNetX MNXR95196.
- NAD + (S)-Hydroxyhexanoyl-CoA ⇌ H+ + NADH + 3-Oxohexanoyl-CoA in the cytosol. (S)-Hydroxyhexanoyl-CoA:NAD+ oxidoreductase (EC 1.1.1.35), no gene assigned. KEGG R04748; MetaNetX MNXR100543.
- Acetyl-CoA + Octanoyl-CoA ⇌ CoA + 3-Oxodecanoyl-CoA in the cytosol. Octanoyl-CoA:acetyl-CoA C-acyltransferase (EC 2.3.1.9, 2.3.1.16), no gene assigned. KEGG R03778; MetaNetX MNXR95198.
- NAD + (S)-Hydroxydecanoyl-CoA ⇌ H+ + NADH + 3-Oxodecanoyl-CoA in the cytosol. (S)-Hydroxydecanoyl-CoA:NAD+ oxidoreductase (EC 1.1.1.35), no gene assigned. KEGG R04743; MetaNetX MNXR100545.
- Acetyl-CoA + Myristoyl-CoA ⇌ CoA + 3-Oxopalmitoyl-CoA in the cytosol. myristoyl-CoA:acetylCoA C-myristoyltransferase (EC 2.3.1.9, 2.3.1.16), no gene assigned. KEGG R03991; MetaNetX MNXR95203.
- NAD + (S)-3-Hydroxyhexadecanoyl-CoA ⇌ H+ + NADH + 3-Oxopalmitoyl-CoA in the cytosol. (S)-3-Hydroxyhexadecanoyl-CoA:NAD+ oxidoreductase (EC 1.1.1.35), no gene assigned. KEGG R04737; MetaNetX MNXR100548.
- Acetyl-CoA + Decanoyl-CoA ⇌ CoA + 3-Oxododecanoyl-CoA in the cytosol. Decanoyl-CoA:acetyl-CoA C-acyltransferase (EC 2.3.1.9, 2.3.1.16), no gene assigned. KEGG R04742; MetaNetX MNXR95200.
- NAD + (S)-3-Hydroxydodecanoyl-CoA ⇌ H+ + NADH + 3-Oxododecanoyl-CoA in the cytosol. (S)-3-Hydroxydodecanoyl-CoA:NAD+ oxidoreductase (EC 1.1.1.35), no gene assigned. KEGG R04741; MetaNetX MNXR100546.
- Acetyl-CoA + Hexanoyl-CoA ⇌ CoA + 3-Oxooctanoyl-CoA in the cytosol. Hexanoyl-CoA:acetyl-CoA C-acyltransferase (EC 2.3.1.9, 2.3.1.16), no gene assigned. KEGG R04747; MetaNetX MNXR109092.
- NAD + (S)-Hydroxyoctanoyl-CoA ⇌ H+ + NADH + 3-Oxooctanoyl-CoA in the cytosol. (S)-Hydroxyoctanoyl-CoA:NAD+ oxidoreductase (EC 1.1.1.35), no gene assigned. KEGG R04745; MetaNetX MNXR100544.
- CoA + Benzoyl acetyl-CoA ⇌ H+ + Acetyl-CoA + Benzoyl-CoA in the cytosol. rxn03796 (EC 2.3.1.9, 2.3.1.16), no gene assigned. KEGG R05506; MetaNetX MNXR109642.
- Acetyl-CoA + Acyl-CoA ⇌ CoA + 3-Oxoacyl-CoA in the cytosol. Acyl-CoA:acetyl-CoA C-acyltransferase (EC 2.3.1.9, 2.3.1.16), no gene assigned. KEGG R00391; MetaNetX MNXR100928.
- NAD + (S)-3-Hydroxyacyl-CoA ⇌ H+ + NADH + 3-Oxoacyl-CoA in the cytosol. (3S)-3-Hydroxyacyl-CoA:NAD+ oxidoreductase (EC 1.1.1.35), no gene assigned. KEGG R01778; MetaNetX MNXR100551.
- Acetyl-CoA + Lauroyl-CoA ⇌ CoA + 3-Oxotetradecanoyl-CoA in the cytosol. Lauroyl-CoA:acetyl-CoA C-acyltransferase (EC 2.3.1.9, 2.3.1.16), no gene assigned. KEGG R03858; MetaNetX MNXR95201.
- H+ + NADH + 3-Oxotetradecanoyl-CoA → NAD + (S)-3-Hydroxytetradecanoyl-CoA in the cytosol. (S)-3-Hydroxytetradecanoyl-CoA:NAD+ oxidoreductase (EC 1.1.1.35), no gene assigned. KEGG R04739; MetaNetX MNXR100547.
- Acetyl-CoA + OPC6-CoA ⇌ CoA + 3-Oxo-OPC8-CoA in the cytosol. rxn07681 (EC 2.3.1.9, 2.3.1.16), no gene assigned. KEGG R07891; MetaNetX MNXR111474.
- NAD + 3-Hydroxy-OPC8-CoA ⇌ H+ + NADH + 3-Oxo-OPC8-CoA in the cytosol. rxn07680 (EC 1.1.1.35), no gene assigned. KEGG R07890; MetaNetX MNXR111473.
- Acetyl-CoA + OPC4-CoA ⇌ CoA + 3-Oxo-OPC6-CoA in the cytosol. rxn07685 (EC 2.3.1.9, 2.3.1.16), no gene assigned. KEGG R07895; MetaNetX MNXR111478.
- NAD + 3-Hydroxy-OPC6-CoA ⇌ H+ + NADH + 3-Oxo-OPC6-CoA in the cytosol. rxn07684 (EC 1.1.1.35), no gene assigned. KEGG R07894; MetaNetX MNXR111477.
- Acetyl-CoA + (+)-7-Isojasmonic acid CoA ⇌ CoA + 3-Oxo-OPC4-CoA in the cytosol. rxn07689 (EC 2.3.1.9, 2.3.1.16), no gene assigned. KEGG R07899; MetaNetX MNXR111482.
- NAD + 3-Hydroxy-OPC4-CoA ⇌ H+ + NADH + 3-Oxo-OPC4-CoA in the cytosol. rxn07688 (EC 1.1.1.35), no gene assigned. KEGG R07898; MetaNetX MNXR111481.
- Acetyl-CoA + (4Z,7Z,10Z,13Z,16Z,19Z)-Docosahexaenoyl-CoA ⇌ CoA + (6Z,9Z,12Z,15Z,18Z,21Z)-3-Oxotetracosahexa-6,9,12,15,18,21-enoyl-CoA in the cytosol. rxn07727 (EC 2.3.1.9, 2.3.1.16), no gene assigned. KEGG R07937; MetaNetX MNXR111520.
- Acetyl-CoA + (4Z,7Z,10Z,13Z,16Z)-Docosapentaenoyl-CoA ⇌ CoA + (6Z,9Z,12Z,15Z,18Z)-3-Oxotetracosapenta-6,9,12,15,18-enoyl-CoA in the cytosol. rxn07743 (EC 2.3.1.9, 2.3.1.16), no gene assigned. KEGG R07953; MetaNetX MNXR111536.
- CoA + 7-Methyl-3-oxo-6-octenoyl-CoA ⇌ Acetyl-CoA + 5-Methylhex-4-enoyl-CoA in the cytosol. 7-methyl-3-oxo-6-octenoyl-CoA:acetyl-CoA C-acyltransferase (EC 2.3.1.9, 2.3.1.16), no gene assigned. KEGG R08091; MetaNetX MNXR111670.
- CoA + 5-Methyl-3-oxo-4-hexenoyl-CoA ⇌ H+ + Acetyl-CoA + Dimethylacryloyl-CoA in the cytosol. 3-methylcrotonyl-CoA:acetyl-CoA C-acyltransferase (EC 2.3.1.9, 2.3.1.16), no gene assigned. KEGG R08095; MetaNetX MNXR111674.
- ATP + CoA + Butyrate → PPi + H+ + AMP + Butyryl-CoA in the cytosol. Butanoate:CoA ligase (AMP-forming) (EC 6.2.1.3), no gene assigned. KEGG R01176; MetaNetX MNXR106852.
- ATP + CoA + Palmitate → PPi + H+ + AMP + Palmitoyl-CoA in the cytosol. Palmitate:CoA ligase (AMP-forming) (EC 6.2.1.3), no gene assigned. KEGG R01280; MetaNetX MNXR99153.
- NAD + (S)-3-Hydroxybutyryl-CoA ⇌ H+ + NADH + Acetoacetyl-CoA in the cytosol. (S)-3-Hydroxybutanoyl-CoA:NAD+ oxidoreductase (EC 1.1.1.35), no gene assigned. KEGG R01975; MetaNetX MNXR100541.
- NAD + 3alpha,7alpha,24-Trihydroxy-5beta-cholestanoyl-CoA ⇌ H+ + NADH + 3alpha,7alpha-Dihydroxy-5beta-24-oxocholestanoyl-CoA in the cytosol. 3alpha,7alpha,24-trihydroxy-5beta-cholestanoyl-CoA:NAD+ oxidoreductase (EC 1.1.1.35), no gene assigned. KEGG R04810; MetaNetX MNXR109134.
- CoA + 3alpha,7alpha-Dihydroxy-5beta-24-oxocholestanoyl-CoA → Propionyl-CoA + Chenodeoxyglycocholoyl-CoA in the cytosol. acetyl-CoA C-acyltransferase, putative / 3-ketoacyl-CoA thiolase, putative (EC 2.3.1.9, 2.3.1.16), no gene assigned.
- NAD + 3alpha,7alpha,12alpha,24-Tetrahydroxy-5beta-cholestanoyl-CoA ⇌ H+ + NADH + 3alpha,7alpha,12alpha-Trihydroxy-5beta-24-oxocholestanoyl-CoA in the cytosol. 3alpha,7alpha,12alpha,24-tetrahydroxy-5beta-cholestanoyl-CoA:NAD+ oxidoreductase (EC 1.1.1.35), no gene assigned. KEGG R04812; MetaNetX MNXR109136.
- NAD + (24R,25R)-3alpha,7alpha,12alpha,24-Tetrahydroxy-5beta-cholestan-26- oyl-CoA ⇌ H+ + NADH + 3alpha,7alpha,12alpha-Trihydroxy-5beta-24-oxocholestanoyl-CoA in the cytosol. 3alpha,7alpha,12alpha,24-tetrahydroxy-5beta-cholestanoyl-CoA:NAD+ oxidoreductase (EC 1.1.1.35), no gene assigned.
- NAD + (Hydroxymethylphenyl)succinyl-CoA ⇌ H+ + NADH + Benzoylsuccinyl-CoA in the cytosol. (3S)-3-Hydroxyacyl-CoA:NAD+ oxidoreductase (EC 1.1.1.35), no gene assigned. KEGG R05575; MetaNetX MNXR109693.
- H+ + NADH + 3-Oxoadipyl-CoA → NAD + (3S)-3-Hydroxyadipyl-CoA in the cytosol. (S)-3-hydroxyacyl-CoA:NAD+ oxidoreductase (EC 1.1.1.35), no gene assigned. KEGG R06941; MetaNetX MNXR100555.
- ATP + CoA + fa1 → PPi + AMP + fa1coa in the cytosol. FACOAL140(ISO) (EC 6.2.1.3), no gene assigned.
- ATP + CoA + fa4 → PPi + AMP + fa4coa in the cytosol. FACOAL150(anteiso) (EC 6.2.1.3), no gene assigned.
- ATP + CoA + fa3 → PPi + AMP + fa3coa in the cytosol. FACOAL150(ISO) (EC 6.2.1.3), no gene assigned.
- ATP + CoA + fa6 → PPi + AMP + fa6coa in the cytosol. FACOAL160(ISO) (EC 6.2.1.3), no gene assigned.
- ATP + CoA + fa12 → PPi + AMP + fa12coa in the cytosol. FACOAL170(anteiso) (EC 6.2.1.3), no gene assigned.
- ATP + CoA + fa11 → PPi + AMP + fa11coa in the cytosol. FACOAL170(ISO) (EC 6.2.1.3), no gene assigned.
- ATP + CoA + Myristic acid → PPi + H+ + AMP + Myristoyl-CoA in the cytosol. acyl-coenzyme A ligase (EC 6.2.1.3), no gene assigned.
- NAD + 3-Hydroxy-5-methylhex-4-enoyl-CoA ⇌ H+ + NADH + 5-Methyl-3-oxo-4-hexenoyl-CoA in the cytosol. 3-hydroxy-5-methylhex-4-enoyl-CoA:NAD+ oxidoreductase (EC 1.1.1.35), no gene assigned. KEGG R08094; MetaNetX MNXR111673.
- ATP [cytosol] + CoA [cytosol] + H+ [extracellular space] + Decanoate [extracellular space] → PPi [cytosol] + 2 H+ [cytosol] + AMP [cytosol] + Decanoyl-CoA [cytosol]. fatty-acid-CoA ligase (decanoate transport via vectoral Co-A coupling) (EC 6.2.1.3), no gene assigned.
- ATP [cytosol] + CoA [cytosol] + H+ [extracellular space] + ddca [extracellular space] → PPi [cytosol] + 2 H+ [cytosol] + AMP [cytosol] + Lauroyl-CoA [cytosol]. fatty-acid-CoA ligase (dodecanoate transport via vectoral Co-A coupling) (EC 6.2.1.3), no gene assigned.
- ATP [cytosol] + CoA [cytosol] + H+ [extracellular space] + Myristic acid [extracellular space] → PPi [cytosol] + 2 H+ [cytosol] + AMP [cytosol] + Myristoyl-CoA [cytosol]. fatty-acid-CoA ligase (tetradecanoate transport via vectoral Co-A coupling) (EC 6.2.1.3), no gene assigned.
- ATP [cytosol] + CoA [cytosol] + H+ [extracellular space] + tetradecenoate [extracellular space] → PPi [cytosol] + H+ [cytosol] + AMP [cytosol] + Tetradecenoyl-CoA [cytosol]. fatty-acid-CoA ligase (tetradecenoate transport via vectoral Co-A coupling) (EC 6.2.1.3), no gene assigned.
- ATP [cytosol] + CoA [cytosol] + H+ [extracellular space] + Palmitate [extracellular space] → PPi [cytosol] + 2 H+ [cytosol] + AMP [cytosol] + Palmitoyl-CoA [cytosol]. fatty-acid-CoA ligase (hexadecanoate transport via vectoral Co-A coupling) (EC 6.2.1.3), no gene assigned.
- ATP [cytosol] + CoA [cytosol] + H+ [extracellular space] + hexadecenoate [extracellular space] → PPi [cytosol] + H+ [cytosol] + AMP [cytosol] + Hexadecenoyl-CoA [cytosol]. fatty-acid-CoA ligase (hexadecenoate transport via vectoral Co-A coupling) (EC 6.2.1.3), no gene assigned.
- ATP [cytosol] + CoA [cytosol] + H+ [extracellular space] + ocdca [extracellular space] → PPi [cytosol] + 2 H+ [cytosol] + AMP [cytosol] + strcoa [cytosol]. fatty-acid-CoA ligase (octadecanoate transport via vectoral Co-A coupling) (EC 6.2.1.3), no gene assigned.
- ATP [cytosol] + CoA [cytosol] + H+ [extracellular space] + octadecenoate [extracellular space] → PPi [cytosol] + H+ [cytosol] + AMP [cytosol] + Octadecenoyl-CoA [cytosol]. fatty-acid-CoA ligase (octadecenoate transport via vectoral Co-A coupling) (EC 6.2.1.3), no gene assigned.
- ATP [cytosol] + CoA [cytosol] + H+ [extracellular space] + Hexanoate [extracellular space] → PPi [cytosol] + 2 H+ [cytosol] + AMP [cytosol] + Hexanoyl-CoA [cytosol]. fatty-acid-CoA ligase (hexanoate transport via vectoral Co-A coupling) (EC 6.2.1.3), no gene assigned.
- ATP [cytosol] + CoA [cytosol] + H+ [extracellular space] + octanoate [extracellular space] → PPi [cytosol] + 2 H+ [cytosol] + AMP [cytosol] + Octanoyl-CoA [cytosol]. fatty-acid-CoA ligase (octanoate transport via vectoral Co-A coupling) (EC 6.2.1.3), no gene assigned.
- NAD + (S)-3-Hydroxyoctadecanoyl-CoA → H+ + NADH + 3-Oxostearoyl-CoA in the cytosol. 3-hydroxyacyl-CoA dehydrogenase (3-oxooctadecanoyl-CoA) (EC 1.1.1.35), no gene assigned.
- CoA + 3-Oxostearoyl-CoA → H+ + Acetyl-CoA + Palmitoyl-CoA in the cytosol. 3-ketoacyl-CoA thiolase (EC 2.3.1.9, 2.3.1.16), no gene assigned.
- ATP + CoA + octanoate → PPi + H+ + AMP + Octanoyl-CoA in the cytosol. octanoyl-CoA ligase (EC 6.2.1.3), no gene assigned. MetaNetX MNXR99205.
- ATP + CoA + octadecynoate → PPi + AMP + Octadecynoyl-CoA in the cytosol. fatty-acid--CoA ligase (octadecynoate) (EC 6.2.1.3), no gene assigned.
- ATP + CoA + ocdca → PPi + H+ + AMP + strcoa in the cytosol. acyl-coenzyme A ligase (EC 6.2.1.3), no gene assigned. MetaNetX MNXR99164.
- ATP + CoA + ddca → PPi + H+ + AMP + Lauroyl-CoA in the cytosol. acyl-coenzyme A ligase (EC 6.2.1.3), no gene assigned. MetaNetX MNXR120051.
- ATP + CoA + Decanoate → PPi + H+ + AMP + Decanoyl-CoA in the cytosol. fatty-acid--CoA ligase (decanoate), peroxisomal (EC 6.2.1.3), no gene assigned. MetaNetX MNXR118203.
- ATP + CoA + Fatty acid (Iso-C16:1) ⇌ PPi + H+ + AMP + Iso-C16:1 CoA in the cytosol. fatty-acid--CoA ligase (Iso-C16:1) (EC 6.2.1.3), no gene assigned.
- ATP + CoA + Fatty acid (Anteiso-C17:1) ⇌ PPi + H+ + AMP + Anteiso-C17:1 CoA in the cytosol. fatty-acid--CoA ligase (anteiso-C17:1) (EC 6.2.1.3), no gene assigned.
- ATP + CoA + Fatty acid (Iso-C17:1) ⇌ PPi + H+ + AMP + Iso-C17:1 CoA in the cytosol. fatty-acid--CoA ligase (Iso-C17:1) (EC 6.2.1.3), no gene assigned.
- ATP + CoA + fa1 → PPi + AMP + Iso-C14:0 CoA in the cytosol. fatty-acid--CoA ligase (Iso-C14:0) (EC 6.2.1.3), no gene assigned.
- ATP + CoA + fa4 → PPi + AMP + Anteiso-C15:0 CoA in the cytosol. fatty-acid--CoA ligase (anteiso-C15:0) (EC 6.2.1.3), no gene assigned.
- ATP + CoA + fa3 → PPi + AMP + Iso-C15:0 CoA in the cytosol. fatty-acid--CoA ligase (Iso-C15:0) (EC 6.2.1.3), no gene assigned.
- ATP + CoA + fa6 → PPi + AMP + Iso-C16:0 CoA in the cytosol. fatty-acid--CoA ligase (Iso-C16:0) (EC 6.2.1.3), no gene assigned.
- ATP + CoA + fa11 → PPi + AMP + Iso-C17:0 CoA in the cytosol. fatty-acid--CoA ligase (Iso-C17:0) (EC 6.2.1.3), no gene assigned.
- ATP + CoA + Oleate → PPi + H+ + AMP + cis-octadec-9-enoyl-coa in the cytosol. acyl coa transferase (c18:1(c9)) (EC 6.2.1.3), no gene assigned. MetaNetX MNXR122919.
- NAD + (2R)-3-hydroxy-2-methylpropanoate ⇌ H+ + NADH + (2S)-2-methyl-3-oxopropanoate in the cytosol. 3-Hydroxy-2-methylpropanoate:NAD+ oxidoreductase (EC 1.1.1.31), no gene assigned.